Fischerella-sp-NIES-3754 (paromita98/RECONSTRUCTION-OF-GENOME-SCALE-METABOLIC-MODEL): adenosylcobinamide-GDP salvage from cobinamide I
Organism: an organism or community that the file does not name
5 reactions.

reaction | equation | compartment | EC | gene rule | PMID
rxn03535_c0: ATP:cob(I)yrinic acid-a,c-diamide Cobeta-adenosyltransferase | ATP + Cob(I)yrinate diamide ⇌ Triphosphate + Adenosyl cobyrinate diamide | cytosol | 2.5.1.17 | - | -
rxn05029_c0: ATP:cobinamide Cobeta-adenosyltransferase | ATP + Cobinamide ⇌ Triphosphate + Adenosyl cobinamide | cytosol | 2.5.1.17 | - | -
rxn08194_c0: ATP:cob(I)alamin Co-beta-adenosyltransferase | ATP + Cbl ⇌ Triphosphate + Calomide | cytosol | 2.5.1.17 | - | -
rxn03537_c0: Adenosyl cobinamide phosphate guanyltransferase | GTP + Adenosyl cobinamide phosphate ⇌ PPi + Adenosylcobinamide-GDP | cytosol | 2.7.7.62 | - | -
rxn10091_c0: cob(I)alamin adenosyltransferase | H2O + ATP + Cbl → PPi + Phosphate + H+ + Calomide | cytosol | 2.5.1.17 | - | -